Roseibacterium-elongatum (paromita98/RECONSTRUCTION-OF-GENOME-SCALE-METABOLIC-MODEL): 6-gingerol analog biosynthesis (engineered)
Organism: Roseicyclus elongatus
44 reactions and 5 genes.

1. Butanoate:CoA ligase (AMP-forming), EC 6.2.1.3
   ATP + CoA + Butyrate => PPi + H+ + AMP + Butyryl-CoA  (cytosol)
   Genes: NZ_CP004372_1_176448_174988

2. Palmitate:CoA ligase (AMP-forming), EC 6.2.1.3
   ATP + CoA + Palmitate => PPi + H+ + AMP + Palmitoyl-CoA  (cytosol)
   Genes: NZ_CP004372_1_176448_174988

3. acyl-CoA oxidase (hexadecanoyl-CoA), peroxisomal, EC 1.3.3.6
   O2 + Palmitoyl-CoA => H2O2 + (2E)-Hexadecenoyl-CoA  (cytosol)
   Genes: NZ_CP004372_1_2206599_2205436

4. 4-Coumarate:CoA ligase (AMP-forming), EC 6.2.1.12
   ATP + CoA + 4-Coumarate => PPi + H+ + AMP + 4-Coumaroyl-CoA  (cytosol)

5. Caffeate:CoA ligase (AMP-forming), EC 6.2.1.12
   ATP + CoA + Caffeate => PPi + H+ + AMP + Caffeoyl-CoA  (cytosol)

6. Ferulate:CoA ligase (AMP-forming), EC 6.2.1.34
   ATP + CoA + Ferulate => PPi + H+ + AMP + Feruloyl-CoA  (cytosol)
   Genes: NZ_CP004372_1_176562_175000 or NZ_CP004372_1_564909_566279 or NZ_CP004372_1_686528_685026

7. Sinapate:CoA ligase (AMP-forming), EC 6.2.1.12
   ATP + CoA + Sinapate => PPi + H+ + AMP + Sinapoyl-CoA  (cytosol)

8. trans-Cinnamate:CoA ligase (AMP-forming), EC 6.2.1.12
   ATP + CoA + (E)-Cinnamate => PPi + H+ + AMP + Cinnamoyl-CoA  (cytosol)

9. 4-coumarate:CoA ligase (AMP-forming), EC 6.2.1.12
   ATP + CoA + 5-Hydroxyferulate => PPi + AMP + 5-Hydroxyferuloyl-CoA  (cytosol)

10. FACOAL140(ISO), EC 6.2.1.3
   ATP + CoA + fa1 => PPi + AMP + fa1coa  (cytosol)
   Genes: NZ_CP004372_1_176448_174988

11. FACOAL150(anteiso), EC 6.2.1.3
   ATP + CoA + fa4 => PPi + AMP + fa4coa  (cytosol)
   Genes: NZ_CP004372_1_176448_174988

12. FACOAL150(ISO), EC 6.2.1.3
   ATP + CoA + fa3 => PPi + AMP + fa3coa  (cytosol)
   Genes: NZ_CP004372_1_176448_174988

13. FACOAL160(ISO), EC 6.2.1.3
   ATP + CoA + fa6 => PPi + AMP + fa6coa  (cytosol)
   Genes: NZ_CP004372_1_176448_174988

14. FACOAL170(anteiso), EC 6.2.1.3
   ATP + CoA + fa12 => PPi + AMP + fa12coa  (cytosol)
   Genes: NZ_CP004372_1_176448_174988

15. FACOAL170(ISO), EC 6.2.1.3
   ATP + CoA + fa11 => PPi + AMP + fa11coa  (cytosol)
   Genes: NZ_CP004372_1_176448_174988

16. acyl-coenzyme A ligase, EC 6.2.1.3
   ATP + CoA + Myristic acid => PPi + H+ + AMP + Myristoyl-CoA  (cytosol)
   Genes: NZ_CP004372_1_176448_174988

17. acyl-CoA oxidase, EC 1.3.3.6
   O2 + Myristoyl-CoA => H2O2 + (2E)-Tetradecenoyl-CoA  (cytosol)
   Genes: NZ_CP004372_1_2206599_2205436

18. fatty-acid-CoA ligase (decanoate transport via vectoral Co-A coupling), EC 6.2.1.3
   ATP [cytosol] + CoA [cytosol] + H+ [extracellular space] + Decanoate [extracellular space] => PPi [cytosol] + 2 H+ [cytosol] + AMP [cytosol] + Decanoyl-CoA [cytosol]
   Genes: NZ_CP004372_1_176448_174988

19. acyl-CoA oxidase (decanoyl-CoA), peroxisomal, EC 1.3.3.6
   O2 + Decanoyl-CoA => H2O2 + (2E)-Decenoyl-CoA  (cytosol)
   Genes: NZ_CP004372_1_2206599_2205436

20. fatty-acid-CoA ligase (dodecanoate transport via vectoral Co-A coupling), EC 6.2.1.3
   ATP [cytosol] + CoA [cytosol] + H+ [extracellular space] + ddca [extracellular space] => PPi [cytosol] + 2 H+ [cytosol] + AMP [cytosol] + Lauroyl-CoA [cytosol]
   Genes: NZ_CP004372_1_176448_174988

21. acyl-CoA oxidase (dodecanoyl-CoA), peroxisomal, EC 1.3.3.6
   O2 + Lauroyl-CoA => H2O2 + (2E)-Dodecenoyl-CoA  (cytosol)
   Genes: NZ_CP004372_1_2206599_2205436

22. fatty-acid-CoA ligase (tetradecanoate transport via vectoral Co-A coupling), EC 6.2.1.3
   ATP [cytosol] + CoA [cytosol] + H+ [extracellular space] + Myristic acid [extracellular space] => PPi [cytosol] + 2 H+ [cytosol] + AMP [cytosol] + Myristoyl-CoA [cytosol]
   Genes: NZ_CP004372_1_176448_174988

23. fatty-acid-CoA ligase (tetradecenoate transport via vectoral Co-A coupling), EC 6.2.1.3
   ATP [cytosol] + CoA [cytosol] + H+ [extracellular space] + tetradecenoate [extracellular space] => PPi [cytosol] + H+ [cytosol] + AMP [cytosol] + Tetradecenoyl-CoA [cytosol]
   Genes: NZ_CP004372_1_176448_174988

24. fatty-acid-CoA ligase (hexadecanoate transport via vectoral Co-A coupling), EC 6.2.1.3
   ATP [cytosol] + CoA [cytosol] + H+ [extracellular space] + Palmitate [extracellular space] => PPi [cytosol] + 2 H+ [cytosol] + AMP [cytosol] + Palmitoyl-CoA [cytosol]
   Genes: NZ_CP004372_1_176448_174988

25. fatty-acid-CoA ligase (hexadecenoate transport via vectoral Co-A coupling), EC 6.2.1.3
   ATP [cytosol] + CoA [cytosol] + H+ [extracellular space] + hexadecenoate [extracellular space] => PPi [cytosol] + H+ [cytosol] + AMP [cytosol] + Hexadecenoyl-CoA [cytosol]
   Genes: NZ_CP004372_1_176448_174988

26. fatty-acid-CoA ligase (octadecanoate transport via vectoral Co-A coupling), EC 6.2.1.3
   ATP [cytosol] + CoA [cytosol] + H+ [extracellular space] + ocdca [extracellular space] => PPi [cytosol] + 2 H+ [cytosol] + AMP [cytosol] + strcoa [cytosol]
   Genes: NZ_CP004372_1_176448_174988

27. acyl-CoA oxidase (octadecanoyl-CoA), peroxisomal, EC 1.3.3.6
   H+ + O2 + strcoa => H2O2 + (2E)-Octadecenoyl-CoA  (cytosol)
   Genes: NZ_CP004372_1_2206599_2205436

28. fatty-acid-CoA ligase (octadecenoate transport via vectoral Co-A coupling), EC 6.2.1.3
   ATP [cytosol] + CoA [cytosol] + H+ [extracellular space] + octadecenoate [extracellular space] => PPi [cytosol] + H+ [cytosol] + AMP [cytosol] + Octadecenoyl-CoA [cytosol]
   Genes: NZ_CP004372_1_176448_174988

29. fatty-acid-CoA ligase (hexanoate transport via vectoral Co-A coupling), EC 6.2.1.3
   ATP [cytosol] + CoA [cytosol] + H+ [extracellular space] + Hexanoate [extracellular space] => PPi [cytosol] + 2 H+ [cytosol] + AMP [cytosol] + Hexanoyl-CoA [cytosol]
   Genes: NZ_CP004372_1_176448_174988

30. fatty-acid-CoA ligase (octanoate transport via vectoral Co-A coupling), EC 6.2.1.3
   ATP [cytosol] + CoA [cytosol] + H+ [extracellular space] + octanoate [extracellular space] => PPi [cytosol] + 2 H+ [cytosol] + AMP [cytosol] + Octanoyl-CoA [cytosol]
   Genes: NZ_CP004372_1_176448_174988

31. octanoyl-CoA ligase, EC 6.2.1.3
   ATP + CoA + octanoate => PPi + H+ + AMP + Octanoyl-CoA  (cytosol)
   Genes: NZ_CP004372_1_176448_174988

32. fatty-acid--CoA ligase (octadecynoate), EC 6.2.1.3
   ATP + CoA + octadecynoate => PPi + AMP + Octadecynoyl-CoA  (cytosol)
   Genes: NZ_CP004372_1_176448_174988

33. acyl-coenzyme A ligase, EC 6.2.1.3
   ATP + CoA + ocdca => PPi + H+ + AMP + strcoa  (cytosol)
   Genes: NZ_CP004372_1_176448_174988

34. acyl-coenzyme A ligase, EC 6.2.1.3
   ATP + CoA + ddca => PPi + H+ + AMP + Lauroyl-CoA  (cytosol)
   Genes: NZ_CP004372_1_176448_174988

35. fatty-acid--CoA ligase (decanoate), peroxisomal, EC 6.2.1.3
   ATP + CoA + Decanoate => PPi + H+ + AMP + Decanoyl-CoA  (cytosol)
   Genes: NZ_CP004372_1_176448_174988

36. fatty-acid--CoA ligase (Iso-C16:1), EC 6.2.1.3
   ATP + CoA + Fatty acid (Iso-C16:1) <=> PPi + H+ + AMP + Iso-C16:1 CoA  (cytosol)
   Genes: NZ_CP004372_1_176448_174988

37. fatty-acid--CoA ligase (anteiso-C17:1), EC 6.2.1.3
   ATP + CoA + Fatty acid (Anteiso-C17:1) <=> PPi + H+ + AMP + Anteiso-C17:1 CoA  (cytosol)
   Genes: NZ_CP004372_1_176448_174988

38. fatty-acid--CoA ligase (Iso-C17:1), EC 6.2.1.3
   ATP + CoA + Fatty acid (Iso-C17:1) <=> PPi + H+ + AMP + Iso-C17:1 CoA  (cytosol)
   Genes: NZ_CP004372_1_176448_174988

39. fatty-acid--CoA ligase (Iso-C14:0), EC 6.2.1.3
   ATP + CoA + fa1 => PPi + AMP + Iso-C14:0 CoA  (cytosol)
   Genes: NZ_CP004372_1_176448_174988

40. fatty-acid--CoA ligase (anteiso-C15:0), EC 6.2.1.3
   ATP + CoA + fa4 => PPi + AMP + Anteiso-C15:0 CoA  (cytosol)
   Genes: NZ_CP004372_1_176448_174988

41. fatty-acid--CoA ligase (Iso-C15:0), EC 6.2.1.3
   ATP + CoA + fa3 => PPi + AMP + Iso-C15:0 CoA  (cytosol)
   Genes: NZ_CP004372_1_176448_174988

42. fatty-acid--CoA ligase (Iso-C16:0), EC 6.2.1.3
   ATP + CoA + fa6 => PPi + AMP + Iso-C16:0 CoA  (cytosol)
   Genes: NZ_CP004372_1_176448_174988

43. fatty-acid--CoA ligase (Iso-C17:0), EC 6.2.1.3
   ATP + CoA + fa11 => PPi + AMP + Iso-C17:0 CoA  (cytosol)
   Genes: NZ_CP004372_1_176448_174988

44. acyl coa transferase (c18:1(c9)), EC 6.2.1.3
   ATP + CoA + Oleate => PPi + H+ + AMP + cis-octadec-9-enoyl-coa  (cytosol)
   Genes: NZ_CP004372_1_176448_174988

Genes: NZ_CP004372_1_176448_174988, NZ_CP004372_1_176562_175000, NZ_CP004372_1_564909_566279, NZ_CP004372_1_686528_685026, NZ_CP004372_1_2206599_2205436